AGORA2 Staphylococcus aureus M0060: Pyrimidine synthesis
Organism: Staphylococcus aureus M0060
23 reactions and 14 genes.

reaction | equation | compartment | EC | gene rule | PMID
CBPS: Carbamoyl-Phosphate Synthase (Glutamine-Hydrolysing) | 2 ATP + L-glutamine + Water + Bicarbonate => 2 ADP + Carbamoyl phosphate + L-glutamate + 2 proton + hydrogenphosphate | cytosol | 6.3.5.5 | 1157008.3.1727_4.peg or 1157008.3.1728_1.peg | -
ASPCT: aspartate carbamoyltransferase | L-aspartate + Carbamoyl phosphate => N-Carbamoyl-L-aspartate + proton + hydrogenphosphate | cytosol | 2.1.3.2 | 1157008.3.1725_5.peg | -
DHORTS: Dihydroorotase | (S)-dihydroorotate + Water <=> N-Carbamoyl-L-aspartate + proton | cytosol | 3.5.2.3 | 1157008.3.1726_6.peg | -
CTPS2: CTP Synthase (Glutamine) | ATP + L-glutamine + Water + UTP => ADP + CTP + L-glutamate + 2 proton + hydrogenphosphate | cytosol | 6.3.4.2 | 1157008.3.2686_19.peg | -
DHORD2: dihydoorotic acid dehydrogenase (quinone8) | (S)-dihydroorotate + Ubiquinone-8 => Orotate + Ubiquinol-8 | cytosol | 1.3.5.2 | 1157008.3.441_12.peg | -
OROTPT: Orotidine-5-phosphate pyrophosphate phosphoribosyltransferase | Orotate + 5-Phospho-alpha-D-ribose 1-diphosphate => Orotidine 5-phosphate + Diphosphate | cytosol | 2.4.2.10 | 1157008.3.1730_13.peg | -
OMPDC: Orotidine-5-Phosphate Decarboxylase | proton + Orotidine 5-phosphate => Carbon dioxide + UMP | cytosol | 4.1.1.23 | 1157008.3.1729_14.peg | -
DHORD5: dihydroorotic acid (menaquinone-8) | (S)-dihydroorotate + Menaquinone 8 => Menaquinol 8 + Orotate | cytosol | 1.3.5.2 | 1157008.3.441_12.peg | -
URIK1: Uridine Kinase (ATP:Uridine) | ATP + Uridine => ADP + proton + UMP | cytosol | 2.7.1.213, 2.7.1.48 | UEY_RS15860 | -
URIK10: cytidine kinase (dCTP:Cytidine) | Cytidine + dCTP => CMP + dCDP + proton | cytosol | 2.7.1.48 | UEY_RS15860 | -
URIK11: cytidine kinase (dUTP:Cytidine) | Cytidine + dUTP => CMP + dUDP + proton | cytosol | 2.7.1.48 | UEY_RS15860 | -
URIK12: cytidine kinase (dATP:Cytidine) | Cytidine + dATP => CMP + dADP + proton | cytosol | 2.7.1.48 | UEY_RS15860 | -
URIK13: cytidine kinase (dGTP:Cytidine) | Cytidine + dGTP => CMP + dGDP + proton | cytosol | 2.7.1.48 | UEY_RS15860 | -
URIK14: cytidine kinase (dTTP:Cytidine) | Cytidine + dTTP => CMP + dTDP + proton | cytosol | 2.7.1.48 | UEY_RS15860 | -
URIK2: uridine kinase (GTP:Uridine) | GTP + Uridine => GDP + proton + UMP | cytosol | 2.7.1.48 | UEY_RS15860 | -
URIK3: uridine kinase (ITP:Uridine) | ITP(3-) + Uridine => proton + IDP(3-) + UMP | cytosol | 2.7.1.48 | UEY_RS15860 | -
URIK4: uridine kinase (UTP:Uridine) | Uridine + UTP => proton + UDP + UMP | cytosol | 2.7.1.48 | UEY_RS15860 | -
URIK5: uridine kinase (dCTP:Uridine) | dCTP + Uridine => dCDP + proton + UMP | cytosol | 2.7.1.48 | UEY_RS15860 | -
URIK6: uridine kinase (dUTP:Uridine) | dUTP + Uridine => dUDP + proton + UMP | cytosol | 2.7.1.48 | UEY_RS15860 | -
URIK7: uridine kinase (dATP:Uridine) | dATP + Uridine => dADP + proton + UMP | cytosol | 2.7.1.48 | UEY_RS15860 | -
URIK8: uridine kinase (dGTP:Uridine) | dGTP + Uridine => dGDP + proton + UMP | cytosol | 2.7.1.48 | UEY_RS15860 | -
URIK9: uridine kinase (dTTP:Uridine) | dTTP + Uridine => dTDP + proton + UMP | cytosol | 2.7.1.48 | UEY_RS15860 | -
YUMPS: yUMP synthetase | alpha-D-Ribose 5-phosphate + uracil <=> Water + Pseudouridine 5-phosphate | cytosol | 4.2.1.70 | (UEY_RS14025 and UEY_RS04545) or (unknown gene and UEY_RS13655 and UEY_RS15280 and unknown genes and UEY_RS16505) | -

Genes: 1157008.3.1725_5.peg, 1157008.3.1727_4.peg, 1157008.3.1728_1.peg, 1157008.3.2686_19.peg, 1157008.3.441_12.peg, 1157008.3.1726_6.peg, 1157008.3.1729_14.peg, 1157008.3.1730_13.peg, UEY_RS15860, UEY_RS14025, UEY_RS04545, UEY_RS13655, UEY_RS15280, UEY_RS16505